NP_bin_29_pep (JianfengLiu1/Biohydrogen_GEMs_iMeta): genome-scale metabolic model of an organism or community that the file does not name
File NP_bin_29_pep.xml in the GitHub repository JianfengLiu1/Biohydrogen_GEMs_iMeta.

The model has 1162 reactions, 833 metabolites and 354 genes. Metabolites by compartment: cytosol 582, extracellular space 168, periplasm 83.
The model file names no subsystems; reactions are grouped by the subsystem or pathway that their identifiers have in BiGG, VMH, KEGG or MetaCyc, so a group may be only a fragment of its pathway.

Subsystems (reactions, genes):
- Exchange and demand reactions: 170, 0
- Transport: 112, 83
- Nucleotide Salvage Pathway: 65, 30
- Alternate Carbon Metabolism: 59, 44
- Transport, Inner Membrane: 54, 37
- Cofactor and Prosthetic Group Biosynthesis: 54, 18
- Glycerophospholipid metabolism: 38, 8
- Nucleotide Metabolism: 31, 5
- Transport, Outer Membrane Porin: 29, 1
- Amino Acid Metabolism: 29, 1
- Membrane Lipid Metabolism: 28, 7
- Cell Envelope Biosynthesis: 23, 11
- Glycolysis / Gluconeogenesis: 20, 18
- Transport, extracellular: 18, 8
- Pyrimidine metabolism: 18, 5
- Purine and Pyrimidine Biosynthesis: 17, 7
- Murein Recycling: 16, 7
- Methionine Metabolism: 15, 6
- Tyrosine, Tryptophan, and Phenylalanine Metabolism: 15, 2
- Reactions with no subsystem: 12, 4
- Pentose phosphate pathway: 12, 11
- Histidine metabolism: 12, 3
- Murein Biosynthesis: 11, 7
- Arginine and proline metabolism: 11, 5
- ATP-driven transport: 11, 12
- Threonine and Lysine Metabolism: 11, 8
- Oxidative Phosphorylation: 11, 6
- Cofactor and Prosthetic Group Metabolism: 11, 5
- Valine, leucine, and isoleucine metabolism: 11, 1
- Folate Metabolism: 10, 8
- Inorganic Ion Transport and Metabolism: 9, 4
- Purine metabolism: 8, 4
- Aromatic Compound degradation: 8, 0
- Glycine and Serine Metabolism: 8, 9
- Pyruvate metabolism: 7, 5
- Valine, leucine and isoleucine degradation: 7, 4
- Metabolite Repair: 7, 1
- Cofactor biosynthesis: Thiamine (B1): 7, 0
- Amino acids and related molecules: 6, 2
- Stickland Reaction: 5, 6
- Starch and sucrose metabolism: 5, 4
- Secondary transporters: 5, 2
- Xylan Metabolism: 5, 4
- Glutamate metabolism: 5, 4
- Central Metabolism: 5, 3
- Anaplerotic Reactions: 5, 5
- Vitamins and Cofactor Biosynthesis: 4, 0
- Butanoate metabolism: 4, 4
- Fructose and mannose metabolism: 4, 2
- Citric Acid Cycle: 3, 3
- Alanine and Aspartate Metabolism: 3, 3
- Sulfur metabolism: 3, 0
- Cysteine Metabolism: 3, 6
- Cellulose Metabolism: 3, 1
- Galactose metabolism: 3, 2
- Polyprenyl Metabolism: 3, 1
- Nitrogen metabolism: 3, 1
- Terpenoid backbone biosynthesis: 3, 1
- Transport of unknown mechanism: 3, 0
- Mannan Metabolism: 3, 0
- Alanine, aspartate and glutamate metabolism: 2, 1
- Riboflavin metabolism: 2, 1
- Redox Metabolism: 2, 1
- Transport, Outer Membrane: 2, 0
- Lipids: 2, 1
- Iron uptake and metabolism: 2, 0
- Glycine, serine and threonine metabolism: 2, 3
- One carbon pool by folate: 2, 2
- Glucan Metabolism: 2, 2
- Lipid Metabolism: 2, 1
- Fatty acid synthesis: 2, 1
- Carbohydrates and related molecules: 2, 2
- NAD Metabolism: 2, 2
- Biomass and maintenance functions: 2, 2
- Gluconeogenesis: 2, 1
- Folate biosynthesis: 2, 0
- Cell Wall/Membrane/Envelope Metabolism: 2, 2
- Purine metabolism (De novo): 2, 0
- Amino acid metabolism: Cysteine and Methionine metabolism: 2, 0
- Phenylalanine, tyrosine and tryptophan biosynthesis: 2, 0
- Urea cycle and metabolism of amino groups: 1, 0
- Alternate Carbon, Butanediol Metabolism: 1, 2
- Nucleotides and nucleic acids: 1, 1
- Cell Envelope Biosynthesis, Cellulose Metabolism: 1, 1
- Lysine degradation: 1, 2
- Glycerolipid metabolism: 1, 1
- Alternate Carbon and Nitrogen source, D Amino acids Metabolism: 1, 0
- Methane metabolism: 1, 1
- Cholesterol metabolism: 1, 1
- Hydrogen production: 1, 1
- Glyoxylate and dicarboxylate metabolism: 1, 1
- Teichoic acid biosynthesis: 1, 0
- Laminarine Metabolism: 1, 2
- Alternate Carbon: 1, 0
- Photosynthesis: 1, 1
- Methylglyoxal Metabolism: 1, 1
- Oxidoreduction of electron transfer metabolites: 1, 2
- Other: 1, 0
- Ubiquinone and other terpenoid-quinone biosynthesis: 1, 0
- TCA cycle: 1, 1
- Translation: 1, 1
- Raffinose Metabolism: 1, 1
- ROS Detoxification: 1, 2
- Glycogen and sucrose metabolism: 1, 0
- MAL transport: 1, 0
- PEP-dependent transporter: 1, 0
- Thiamine metabolism: 1, 2
- Aminosugar metabolism: 1, 0
- Amino sugar and nucleotide sugar metabolism: 1, 1
- Channel-type facilitator: 1, 1
- Lysine metabolism: 1, 0
- Cofactor biosynthesis: Folate biosynthesis: 1, 0
- Nucleotides: 1, 0
- Wood Ljungadhl Pathway: 1, 0
- Arginine and proline metabolism;Urea cycle and metabolism of amino groups: 1, 0
- Amino acid metabolism: Lysine degradation: 1, 0
- L-alpha-aminoadipic acid (L-AAA) biosynthesis: 1, 0
- Carbohydrate Metabolism: 1, 0
- Valine, leucine and isoleucine biosynthesis: 1, 0
- Tryptophan metabolism: 1, 0
- Nicotinate and nicotinamide metabolism: 1, 0

Biomass reaction Biomass reaction: 0.000223 10-Formyltetrahydrofolate + 0.513689 L-Alanine + 0.000223 S-Adenosyl-L-methionine + 0.295792 L-Arginine + 0.241055 L-Asparagine + 0.241055 L-Aspartate + 54.1248 ATP + 0.005205 Calcium + 0.005205 Chloride + 0.000576 Coenzyme A + 0.0001 Co2+ + 0.133508 CTP + 0.000709 Copper + 0.09158 L-Cysteine + 0.026166 DATP + 0.027017 DCTP + 0.027017 DGTP + 0.026166 DTTP + 0.000223 Flavin adenine dinucleotide oxidized + 0.006715 Fe2+ + 0.007808 Iron (Fe3+) + 0.26316 L-Glutamine + 0.26316 L-Glutamate + 0.612638 Glycine + 0.215096 GTP + 48.6015 H2O + 0.094738 L-Histidine + 0.290529 L-Isoleucine + 0.195193 Potassium + 0.450531 L-Leucine + 0.343161 L-Lysine + 0.153686 L-Methionine + 0.008675 Magnesium + 0.000223 5,10-Methylenetetrahydrofolate + 0.000691 Manganese + 0.0001 Menaquinol 8 + 0.001831 Nicotinamide adenine dinucleotide + 0.000447 Nicotinamide adenine dinucleotide phosphate + 0.185265 L-Phenylalanine + 0.221055 L-Proline + 0.000223 Pyridoxal 5'-phosphate + 0.000223 Riboflavin C17H20N4O6 + 0.215792 L-Serine + 0.004338 Sulfate + 0.000223 5,6,7,8-Tetrahydrofolate + 0.000223 Thiamine diphosphate + 0.253687 L-Threonine + 0.056843 L-Tryptophan + 0.137896 L-Tyrosine + 0.1 Undecaprenyl-diphospho-N-acetylmuramoyl-(N-acetylglucosamine)-L-ala-D-glu-meso-2,6-diaminopimeloyl-D-ala-D-ala + 0.144104 UTP + 0.423162 L-Valine + 0.000341 Zinc => 53.95 ADP + 53.95 H+ + 53.9457 Phosphate + 0.773903 Diphosphate